Arginine and proline metabolism - Sporosarcina sp. PTS2304
KEGG pathway spos00330
Organism: Sporosarcina sp. PTS2304 (Prokaryotes > Bacteria > Bacilli > Sporosarcina)
The steps and any description are KEGG's general ones. This genome's genes are matched to them by orthology.
Only part of this genome's gene assignments is listed here.
Class: Metabolism > Amino acid metabolism

Proline metabolism (module M00972, complete in this genome)
1. L-Ornithine <=> L-Glutamate 5-semialdehyde. L-Ornithine + 2-Oxoglutarate <=> L-Glutamate 5-semialdehyde + L-Glutamate (R00667, EC 2.6.1.13). Catalysed by ornithine--oxo-acid transaminase: DV702_07970.
2. L-Glutamate 5-semialdehyde <=> (S)-1-Pyrroline-5-carboxylate. L-Glutamate 5-semialdehyde <=> (S)-1-Pyrroline-5-carboxylate + H2O (R03314). Non-enzymatic.
3. (S)-1-Pyrroline-5-carboxylate <=> L-Proline. L-Proline + NAD+ <=> (S)-1-Pyrroline-5-carboxylate + NADH + H+ (R01248, EC 1.5.1.2). Catalysed by pyrroline-5-carboxylate reductase: proC (DV702_04710). Alternatively: L-Proline + NADP+ <=> (S)-1-Pyrroline-5-carboxylate + NADPH + H+ (R01251, EC 1.5.1.2). Catalysed by pyrroline-5-carboxylate reductase: proC.
4. L-Proline => (S)-1-Pyrroline-5-carboxylate. Reaction R01253.

Further reactions
  Agmatine => Putrescine. Agmatine + H2O <=> Putrescine + Urea (R01157, EC 3.5.3.11). Catalysed by agmatinase: speB (DV702_09725).
  N4-Acetylaminobutanal => 4-Acetamidobutanoate. N4-Acetylaminobutanal + NAD+ + H2O <=> 4-Acetamidobutanoate + NADH + H+ (R05050, EC 1.2.1.3). Catalysed by aldehyde dehydrogenase (NAD+): DV702_01725, DV702_05140, DV702_05145.
  L-Glutamate 5-semialdehyde => L-Glutamate. L-Glutamate 5-semialdehyde + NADP+ + H2O <=> L-Glutamate + NADPH + H+ (R13148, EC 1.2.1.88). Catalysed by 1-pyrroline-5-carboxylate dehydrogenase: pruA (DV702_07975).
  L-Arginine => L-Ornithine. L-Arginine + H2O <=> L-Ornithine + Urea (R00551, EC 3.5.3.1). Catalysed by arginase: rocF (DV702_11935).
  4-Aminobutyraldehyde => 4-Aminobutanoate. 4-Aminobutyraldehyde + NADP+ + H2O <=> 4-Aminobutanoate + NADPH + H+ (R01986, EC 1.2.1.3). Catalysed by aldehyde dehydrogenase (NAD+): DV702_01725, DV702_05140, DV702_05145.
  4-Aminobutyraldehyde => 4-Aminobutanoate. 4-Aminobutyraldehyde + NAD+ + H2O <=> 4-Aminobutanoate + NADH + H+ (R02549, EC 1.2.1.3). Catalysed by aldehyde dehydrogenase (NAD+): DV702_01725, DV702_05140, DV702_05145.
  Putrescine => N-Acetylputrescine. Acetyl-CoA + Putrescine <=> CoA + N-Acetylputrescine (R01154, EC 2.3.1.57). Catalysed by diamine N-acetyltransferase: DV702_10720.
  N1-[(S)-3-amino-3-carboxypropyl]agmatine => N1-(3-Aminopropyl)agmatine. N1-[(S)-3-amino-3-carboxypropyl]agmatine <=> N1-(3-Aminopropyl)agmatine + CO2 (R13284, EC 4.1.1.127). Catalysed by carboxyaminopropylagmatine decarboxylase: nspC (DV702_09735).
  L-Glutamate 5-semialdehyde => L-Glutamate. L-Glutamate 5-semialdehyde + NAD+ + H2O <=> L-Glutamate + NADH + H+ (R00245, EC 1.2.1.88). Catalysed by 1-pyrroline-5-carboxylate dehydrogenase: pruA.
  (S)-1-Pyrroline-5-carboxylate => L-Glutamate. (S)-1-Pyrroline-5-carboxylate + NAD+ + 2 H2O <=> L-Glutamate + NADH + H+ (R00707, EC 1.2.1.88). Catalysed by 1-pyrroline-5-carboxylate dehydrogenase: pruA.
  L-1-Pyrroline-3-hydroxy-5-carboxylate => Hydroxyproline. Hydroxyproline + NAD+ <=> L-1-Pyrroline-3-hydroxy-5-carboxylate + NADH + H+ (R03291, EC 1.5.1.2). Catalysed by pyrroline-5-carboxylate reductase: proC.
  L-1-Pyrroline-3-hydroxy-5-carboxylate => Hydroxyproline. Hydroxyproline + NADP+ <=> L-1-Pyrroline-3-hydroxy-5-carboxylate + NADPH + H+ (R03293, EC 1.5.1.2). Catalysed by pyrroline-5-carboxylate reductase: proC.
  L-4-Hydroxyglutamate semialdehyde => L-erythro-4-Hydroxyglutamate. L-erythro-4-Hydroxyglutamate + NADH + H+ <=> L-4-Hydroxyglutamate semialdehyde + NAD+ + H2O (R05051, EC 1.2.1.88). Catalysed by 1-pyrroline-5-carboxylate dehydrogenase: pruA.
  L-erythro-4-Hydroxyglutamate => (4R)-4-Hydroxy-2-oxoglutarate. L-erythro-4-Hydroxyglutamate + 2-Oxoglutarate <=> (4R)-4-Hydroxy-2-oxoglutarate + L-Glutamate (R05052, EC 2.6.1.1). Catalysed by aspartate aminotransferase: DV702_03590.
  L-erythro-4-Hydroxyglutamate => (4R)-4-Hydroxy-2-oxoglutarate. D-Aspartate + (4R)-4-Hydroxy-2-oxoglutarate <=> Oxaloacetate + L-erythro-4-Hydroxyglutamate (R05053, EC 2.6.1.21). Catalysed by D-alanine transaminase: dat (DV702_06915).
  L-1-Pyrroline-3-hydroxy-5-carboxylate => L-erythro-4-Hydroxyglutamate. L-1-Pyrroline-3-hydroxy-5-carboxylate + NAD+ + 2 H2O <=> L-erythro-4-Hydroxyglutamate + NADH + H+ (R04444, EC 1.2.1.88). Catalysed by 1-pyrroline-5-carboxylate dehydrogenase: pruA.
  L-1-Pyrroline-3-hydroxy-5-carboxylate => L-erythro-4-Hydroxyglutamate. L-1-Pyrroline-3-hydroxy-5-carboxylate + NADP+ + 2 H2O <=> L-erythro-4-Hydroxyglutamate + NADPH + H+ (R04445, EC 1.2.1.88). Catalysed by 1-pyrroline-5-carboxylate dehydrogenase: pruA.

Modules complete in this genome
  Proline biosynthesis, glutamate => proline (M00015)
  Proline metabolism (M00972)
